Model Exported from COBRA Toolbox (hongzhonglu/yeast_GEM_multi_omics_analysis): Transport [erm, mm]
Organism: Saccharomyces cerevisiae S288C
30 reactions.

reaction | equation | compartment | EC | gene rule | PMID
phosphatidate (1-16:0, 2-16:1) transport, ER membrane-mitochondrial membrane | phosphatidate (1-16:0, 2-16:1) (s_2954) <-> phosphatidate (1-16:0, 2-16:1) (s_3092) | cytoplasm | - | - | -
phosphatidate (1-16:1, 2-16:1) transport, ER membrane-mitochondrial membrane | phosphatidate (1-16:1, 2-16:1) (s_2956) <-> phosphatidate (1-16:1, 2-16:1) (s_3097) | cytoplasm | - | - | -
phosphatidate (1-18:0, 2-16:1) transport, ER membrane-mitochondrial membrane | phosphatidate (1-18:0, 2-16:1) (s_2958) <-> phosphatidate (1-18:0, 2-16:1) (s_3099) | cytoplasm | - | - | -
phosphatidate (1-18:1, 2-16:1) transport, ER membrane-mitochondrial membrane | phosphatidate (1-18:1, 2-16:1) (s_2960) <-> phosphatidate (1-18:1, 2-16:1) (s_3101) | cytoplasm | - | - | -
phosphatidate (1-16:0, 2-18:1) transport, ER membrane-mitochondrial membrane | phosphatidate (1-16:0, 2-18:1) (s_2955) <-> phosphatidate (1-16:0, 2-18:1) (s_3103) | cytoplasm | - | - | -
phosphatidate (1-16:1, 2-18:1) transport, ER membrane-mitochondrial membrane | phosphatidate (1-16:1, 2-18:1) (s_2957) <-> phosphatidate (1-16:1, 2-18:1) (s_3105) | cytoplasm | - | - | -
phosphatidyl-L-serine (1-16:0, 2-16:1) transport, ER membrane-mitochondrial membrane | phosphatidyl-L-serine (1-16:0, 2-16:1) (s_3109) <-> phosphatidyl-L-serine (1-16:0, 2-16:1) (s_3128) | cytoplasm | - | - | -
phosphatidyl-L-serine (1-16:1, 2-16:1) transport, ER membrane-mitochondrial membrane | phosphatidyl-L-serine (1-16:1, 2-16:1) (s_3110) <-> phosphatidyl-L-serine (1-16:1, 2-16:1) (s_3131) | cytoplasm | - | - | -
phosphatidyl-L-serine (1-18:0, 2-16:1) transport, ER membrane-mitochondrial membrane | phosphatidyl-L-serine (1-18:0, 2-16:1) (s_3111) <-> phosphatidyl-L-serine (1-18:0, 2-16:1) (s_3133) | cytoplasm | - | - | -
phosphatidyl-L-serine (1-18:1, 2-16:1) transport, ER membrane-mitochondrial membrane | phosphatidyl-L-serine (1-18:1, 2-16:1) (s_3112) <-> phosphatidyl-L-serine (1-18:1, 2-16:1) (s_3135) | cytoplasm | - | - | -
phosphatidyl-L-serine (1-16:0, 2-18:1) transport, ER membrane-mitochondrial membrane | phosphatidyl-L-serine (1-16:0, 2-18:1) (s_3113) <-> phosphatidyl-L-serine (1-16:0, 2-18:1) (s_3137) | cytoplasm | - | - | -
phosphatidyl-L-serine (1-16:1, 2-18:1) transport, ER membrane-mitochondrial membrane | phosphatidyl-L-serine (1-16:1, 2-18:1) (s_3114) <-> phosphatidyl-L-serine (1-16:1, 2-18:1) (s_3139) | cytoplasm | - | - | -
phosphatidyl-L-serine (1-18:0, 2-18:1) transport, ER membrane-mitochondrial membrane | phosphatidyl-L-serine (1-18:0, 2-18:1) (s_3115) <-> phosphatidyl-L-serine (1-18:0, 2-18:1) (s_3141) | cytoplasm | - | - | -
phosphatidyl-L-serine (1-18:1, 2-18:1) transport, ER membrane-mitochondrial membrane | phosphatidyl-L-serine (1-18:1, 2-18:1) (s_3116) <-> phosphatidyl-L-serine (1-18:1, 2-18:1) (s_3143) | cytoplasm | - | - | -
phosphatidylethanolamine (1-16:0, 2-16:1) transport, mitochondrial membrane-ER membrane | phosphatidylethanolamine (1-16:0, 2-16:1) (s_3130) <-> phosphatidylethanolamine (1-16:0, 2-16:1) (s_3181) | cytoplasm | - | - | -
phosphatidylethanolamine (1-16:1, 2-16:1) transport, mitochondrial membrane-ER membrane | phosphatidylethanolamine (1-16:1, 2-16:1) (s_3132) <-> phosphatidylethanolamine (1-16:1, 2-16:1) (s_3185) | cytoplasm | - | - | -
phosphatidylethanolamine (1-18:0, 2-16:1) transport, mitochondrial membrane-ER membrane | phosphatidylethanolamine (1-18:0, 2-16:1) (s_3134) <-> phosphatidylethanolamine (1-18:0, 2-16:1) (s_3187) | cytoplasm | - | - | -
phosphatidylethanolamine (1-18:1, 2-16:1) transport, mitochondrial membrane-ER membrane | phosphatidylethanolamine (1-18:1, 2-16:1) (s_3136) <-> phosphatidylethanolamine (1-18:1, 2-16:1) (s_3189) | cytoplasm | - | - | -
phosphatidylethanolamine (1-16:0, 2-18:1) transport, mitochondrial membrane-ER membrane | phosphatidylethanolamine (1-16:0, 2-18:1) (s_3138) <-> phosphatidylethanolamine (1-16:0, 2-18:1) (s_3191) | cytoplasm | - | - | -
phosphatidylethanolamine (1-16:1, 2-18:1) transport, mitochondrial membrane-ER membrane | phosphatidylethanolamine (1-16:1, 2-18:1) (s_3140) <-> phosphatidylethanolamine (1-16:1, 2-18:1) (s_3193) | cytoplasm | - | - | -
phosphatidylethanolamine (1-18:0, 2-18:1) transport, mitochondrial membrane-ER membrane | phosphatidylethanolamine (1-18:0, 2-18:1) (s_3142) <-> phosphatidylethanolamine (1-18:0, 2-18:1) (s_3195) | cytoplasm | - | - | -
phosphatidylethanolamine (1-18:1, 2-18:1) transport, mitochondrial membrane-ER membrane | phosphatidylethanolamine (1-18:1, 2-18:1) (s_3144) <-> phosphatidylethanolamine (1-18:1, 2-18:1) (s_3197) | cytoplasm | - | - | -
phosphatidylcholine (1-16:0, 2-16:1) transport, ER membrane-mitochondrial membrane | phosphatidylcholine (1-16:0, 2-16:1) (s_3207) <-> phosphatidylcholine (1-16:0, 2-16:1) (s_3296) | cytoplasm | - | - | -
phosphatidylcholine (1-16:1, 2-16:1) transport, ER membrane-mitochondrial membrane | phosphatidylcholine (1-16:1, 2-16:1) (s_3208) <-> phosphatidylcholine (1-16:1, 2-16:1) (s_3298) | cytoplasm | - | - | -
phosphatidylcholine (1-18:0, 2-16:1) transport, ER membrane-mitochondrial membrane | phosphatidylcholine (1-18:0, 2-16:1) (s_3209) <-> phosphatidylcholine (1-18:0, 2-16:1) (s_3300) | cytoplasm | - | - | -
phosphatidylcholine (1-18:1, 2-16:1) transport, ER membrane-mitochondrial membrane | phosphatidylcholine (1-18:1, 2-16:1) (s_3210) <-> phosphatidylcholine (1-18:1, 2-16:1) (s_3302) | cytoplasm | - | - | -
phosphatidylcholine (1-16:0, 2-18:1) transport, ER membrane-mitochondrial membrane | phosphatidylcholine (1-16:0, 2-18:1) (s_3211) <-> phosphatidylcholine (1-16:0, 2-18:1) (s_3304) | cytoplasm | - | - | -
phosphatidylcholine (1-16:1, 2-18:1) transport, ER membrane-mitochondrial membrane | phosphatidylcholine (1-16:1, 2-18:1) (s_3212) <-> phosphatidylcholine (1-16:1, 2-18:1) (s_3305) | cytoplasm | - | - | -
phosphatidylcholine (1-18:0, 2-18:1) transport, ER membrane-mitochondrial membrane | phosphatidylcholine (1-18:0, 2-18:1) (s_3213) <-> phosphatidylcholine (1-18:0, 2-18:1) (s_3306) | cytoplasm | - | - | -
phosphatidylcholine (1-18:1, 2-18:1) transport, ER membrane-mitochondrial membrane | phosphatidylcholine (1-18:1, 2-18:1) (s_3214) <-> phosphatidylcholine (1-18:1, 2-18:1) (s_3307) | cytoplasm | - | - | -